bile acid 7beta-dehydroxylation in an organism or community that the file does not name
Subsystem of GCA_900537995.1 (dienerlab/2026_strain_course), a genome-scale metabolic model of an organism or community that the file does not name. It holds 4 reactions and 4 genes.

1. 3-dehydro-bile acid Δ4,6-reductase (rxn41554_c0), EC 1.3.1.116
   H+ + NADH + 12alpha-Hydroxy-3-oxochola-4,6-dienoate -> NAD + 12-alpha-hydroxy-3 oxochol-4-enoate  (cytosol)
   Genes: LR027880_1_3286 or LR027880_1_3733

2. rxn43871_c0, EC 1.3.1.114
   H+ + NADH + 12-alpha-hydroxy-3 oxochol-4-enoate -> NAD + (5beta,12alpha)-12-hydroxy-3-oxocholan-24-oate  (cytosol)
   Genes: LR027880_1_1916 or LR027880_1_2066

3. 3-dehydro-bile acid Δ4,6-reductase (rxn90081_c0), EC 1.3.1.116
   H+ + NADH + 3-oxochol-4,6-dienoate-c0 -> NAD + 3-oxochol-4-en-24-oate-c0  (cytosol)
   Genes: LR027880_1_3286 or LR027880_1_3733

4. 3-dehydro-bile acid Δ4,6-reductase (rxn90082_c0), EC 1.3.1.114
   H+ + NADH + 3-oxochol-4-en-24-oate-c0 -> NAD + 3-Oxo-5beta-cholanate  (cytosol)
   Genes: LR027880_1_1916 or LR027880_1_2066